Metabolic pathways - Shewanella sp. FDAARGOS_354 (part 4 of 8)
KEGG pathway shf01100
Organism: Shewanella sp. FDAARGOS_354 (Prokaryotes > Bacteria > other Gammaproteobacteria > Shewanella)
Derived from the reference map by orthology, which does not show that the pathway is active here.

Assimilatory sulfate reduction, sulfate => H2S (module M00176, complete in this genome):
3. 3'-Phosphoadenylyl sulfate <=> Sulfite. Thioredoxin + 3'-Phosphoadenylyl sulfate <=> Thioredoxin disulfide + Sulfite + Adenosine 3',5'-bisphosphate (R02021, EC 1.8.4.8). Catalysed by phosphoadenosine phosphosulfate reductase: CEQ32_20755.
4. Sulfite <=> Hydrogen sulfide. Hydrogen sulfide + 3 NADP+ + 3 H2O <=> Sulfite + 3 NADPH + 3 H+ (R00858, EC 1.8.1.2). Catalysed by sulfite reductase (NADPH) flavoprotein alpha-component: CEQ32_20745; sulfite reductase (NADPH) hemoprotein beta-component: CEQ32_20750.

Glycine cleavage system (module M00621, complete in this genome):
1. Glycine + Lipoylprotein <=> [Protein]-S8-aminomethyldihydrolipoyllysine + CO2 (R03425, EC 1.4.4.2). Catalysed by glycine cleavage system P protein (glycine dehydrogenase): CEQ32_12515.
2. [Protein]-S8-aminomethyldihydrolipoyllysine + Tetrahydrofolate <=> Dihydrolipoylprotein + 5,10-Methylenetetrahydrofolate + Ammonia (R04125, EC 2.1.2.10). Catalysed by glycine cleavage system T protein (aminomethyltransferase): gcvT (CEQ32_12525).
3. Dihydrolipoylprotein <=> Lipoylprotein. Dihydrolipoylprotein + NAD+ <=> Lipoylprotein + NADH + H+ (R03815, EC 1.8.1.4). Catalysed by dihydrolipoyl dehydrogenase: lpdA.
4. From the substrate of step 2: Glycine + Tetrahydrofolate <=> Ammonia + 5,10-Methylenetetrahydrofolate. Glycine + Tetrahydrofolate + NAD+ <=> 5,10-Methylenetetrahydrofolate + Ammonia + CO2 + NADH + H+ (R01221, EC 1.4.1.27). Catalysed by glycine cleavage system P protein (glycine dehydrogenase): CEQ32_12515; dihydrolipoyl dehydrogenase: lpdA; glycine cleavage system T protein (aminomethyltransferase): gcvT; glycine cleavage system H protein: gcvH (CEQ32_12520).

Leucine biosynthesis, 2-oxoisovalerate => 2-oxoisocaproate (module M00432, complete in this genome):
1. 3-Methyl-2-oxobutanoic acid + Acetyl-CoA <=> alpha-Isopropylmalate. alpha-Isopropylmalate + CoA <=> Acetyl-CoA + 3-Methyl-2-oxobutanoic acid + H2O (R01213, EC 2.3.3.13). Catalysed by 2-isopropylmalate synthase: CEQ32_18575.
2. alpha-Isopropylmalate => (2R,3S)-3-Isopropylmalate. alpha-Isopropylmalate <=> 2-Isopropylmaleate + H2O (R03968, EC 4.2.1.33). Catalysed by 3-isopropylmalate/(R)-2-methylmalate dehydratase large subunit: leuC (CEQ32_18585); 3-isopropylmalate/(R)-2-methylmalate dehydratase small subunit: leuD (CEQ32_18590). Then: (2R,3S)-3-Isopropylmalate <=> 2-Isopropylmaleate + H2O (R04001, EC 4.2.1.33). Catalysed by 3-isopropylmalate/(R)-2-methylmalate dehydratase large subunit: leuC; 3-isopropylmalate/(R)-2-methylmalate dehydratase small subunit: leuD.
3. (2R,3S)-3-Isopropylmalate <=> 4-Methyl-2-oxopentanoate. (2R,3S)-3-Isopropylmalate + NAD+ <=> (2S)-2-Isopropyl-3-oxosuccinate + NADH + H+ (R04426, EC 1.1.1.85). Catalysed by 3-isopropylmalate dehydrogenase: leuB (CEQ32_18580). Then: 4-Methyl-2-oxopentanoate + CO2 <=> (2S)-2-Isopropyl-3-oxosuccinate (R01652). Non-enzymatic.

dTDP-L-Rha biosynthesis, Glc-1P => dTDP-L-Rha (module M00793, complete in this genome):
1. D-Glucose 1-phosphate <=> dTDP-glucose. dTTP + D-Glucose 1-phosphate <=> Diphosphate + dTDP-glucose (R02328, EC 2.7.7.24). Catalysed by glucose-1-phosphate thymidylyltransferase: rfbA (CEQ32_00465), rfbA (CEQ32_00915).
2. dTDP-glucose <=> dTDP-4-oxo-6-deoxy-D-glucose. dTDP-glucose <=> dTDP-4-oxo-6-deoxy-D-glucose + H2O (R06513, EC 4.2.1.46). Catalysed by dTDP-glucose 4,6-dehydratase: rfbB (CEQ32_00460), rfbB (CEQ32_00880).
3. dTDP-4-oxo-6-deoxy-D-glucose <=> dTDP-4-dehydro-beta-L-rhamnose (R06514, EC 5.1.3.13). Catalysed by dTDP-4-dehydrorhamnose 3,5-epimerase: rfbC (CEQ32_00920).
4. dTDP-4-dehydro-beta-L-rhamnose <=> dTDP-L-rhamnose. dTDP-L-rhamnose + NADP+ <=> dTDP-4-dehydro-beta-L-rhamnose + NADPH + H+ (R02777, EC 1.1.1.133). Catalysed by dTDP-4-dehydrorhamnose reductase: rfbD (CEQ32_07925), CEQ32_18905.

Glycogen biosynthesis, glucose-1P => glycogen/starch (module M00854, complete in this genome):
1. D-Glucose 1-phosphate <=> UDP-glucose. UTP + D-Glucose 1-phosphate <=> Diphosphate + UDP-glucose (R00289, EC 2.7.7.9). Catalysed by UTP--glucose-1-phosphate uridylyltransferase: galU (CEQ32_07875).
2. UDP-glucose <=> Amylose. Reaction R00292. No gene is listed for this step.
3. From the substrate of step 1: D-Glucose 1-phosphate <=> ADP-glucose. ATP + D-Glucose 1-phosphate <=> Diphosphate + ADP-glucose (R00948, EC 2.7.7.27). Catalysed by glucose-1-phosphate adenylyltransferase: glgC (CEQ32_08650).
4. ADP-glucose <=> Amylose. ADP-glucose + Amylose <=> ADP + Amylose (R02421, EC 2.4.1.21). Catalysed by starch synthase: CEQ32_08645.
5. Amylose <=> Starch (R02110, EC 2.4.1.18). Catalysed by 1,4-alpha-glucan branching enzyme: CEQ32_08665.

Lipoic acid biosynthesis, plants and bacteria, octanoyl-ACP => dihydrolipoyl-E2/H (module M00881, complete in this genome):
1. Octanoyl-[acp] <=> [Lipoyl-carrier protein E2]-N6-octanoyl-L-lysine. Octanoyl-[acp] + Lipoyl-carrier protein E2 <=> [Lipoyl-carrier protein E2]-N6-octanoyl-L-lysine + Acyl-carrier protein (R12427, EC 2.3.1.181). Catalysed by lipoyl(octanoyl) transferase: CEQ32_10775.
2. [Lipoyl-carrier protein E2]-N6-octanoyl-L-lysine <=> Enzyme N6-(dihydrolipoyl)lysine. [Lipoyl-carrier protein E2]-N6-octanoyl-L-lysine + [Fe-S] cluster scaffold protein carrying a [4Fe-4S]2+ cluster + 2 S-Adenosyl-L-methionine + 2 Reduced [2Fe-2S] ferredoxin + 8 H+ <=> Enzyme N6-(dihydrolipoyl)lysine + [Fe-S] cluster scaffold protein + 2 Hydrogen sulfide + 4 Fe2+ + 2 L-Methionine + 2 5'-Deoxyadenosine + 2 Oxidized [2Fe-2S] ferredoxin (R12423, EC 2.8.1.8). Catalysed by lipoyl synthase: lipA (CEQ32_10780).
3. From the substrate of step 1: Octanoyl-[acp] <=> [Glycine cleavage system H]-N6-octanoyl-L-lysine. Octanoyl-[acp] + Glycine cleavage system H <=> [Glycine cleavage system H]-N6-octanoyl-L-lysine + Acyl-carrier protein (R12428, EC 2.3.1.181). Catalysed by lipoyl(octanoyl) transferase: CEQ32_10775.
4. [Glycine cleavage system H]-N6-octanoyl-L-lysine <=> Dihydrolipoylprotein. [Glycine cleavage system H]-N6-octanoyl-L-lysine + [Fe-S] cluster scaffold protein carrying a [4Fe-4S]2+ cluster + 2 S-Adenosyl-L-methionine + 2 Reduced [2Fe-2S] ferredoxin + 8 H+ <=> Dihydrolipoylprotein + [Fe-S] cluster scaffold protein + 2 Hydrogen sulfide + 4 Fe2+ + 2 L-Methionine + 2 5'-Deoxyadenosine + 2 Oxidized [2Fe-2S] ferredoxin (R12424, EC 2.8.1.8). Catalysed by lipoyl synthase: lipA.

UDP-GalNAcA biosynthesis, UDP-GlcNAc => UDP-GalNAcA (module M01036, complete in this genome):
1. UDP-N-acetyl-alpha-D-glucosamine <=> UDP-N-acetyl-2-amino-2-deoxy-D-glucuronate. UDP-N-acetyl-alpha-D-glucosamine + 2 NAD+ + H2O <=> UDP-N-acetyl-2-amino-2-deoxy-D-glucuronate + 2 NADH + 2 H+ (R00421, EC 1.1.1.136). Catalysed by UDP-N-acetyl-D-glucosamine/UDP-N-acetyl-D-galactosamine dehydrogenase: CEQ32_00450.
2. UDP-N-acetyl-2-amino-2-deoxy-D-glucuronate <=> UDP-N-acetyl-D-galactosaminuronic acid (R08706, EC 5.1.3.45). Catalysed by UDP-N-acetylglucosamine/UDP-N-acetyl-alpha-D-glucosaminouronate 4-epimerase: CEQ32_00455.
3. From the substrate of step 1: UDP-N-acetyl-alpha-D-glucosamine <=> UDP-N-acetyl-D-galactosamine (R00418, EC 5.1.3.7). Catalysed by UDP-N-acetylglucosamine/UDP-N-acetyl-alpha-D-glucosaminouronate 4-epimerase: CEQ32_00455.
4. UDP-N-acetyl-D-galactosamine <=> UDP-N-acetyl-D-galactosaminuronic acid. UDP-N-acetyl-D-galactosamine + 2 NAD+ + H2O <=> UDP-N-acetyl-D-galactosaminuronic acid + 2 NADH + 2 H+ (R06894, EC 1.1.1.-). Catalysed by UDP-N-acetyl-D-glucosamine/UDP-N-acetyl-D-galactosamine dehydrogenase: CEQ32_00450.

UDP-MurNAc biosynthesis, anhMurNAc => UDP-MurNAc (module M00996, complete in this genome):
1. 1,6-Anhydro-N-acetyl-beta-muramate <=> N-Acetylmuramic acid 6-phosphate. ATP + 1,6-Anhydro-N-acetyl-beta-muramate + H2O <=> ADP + N-Acetylmuramic acid 6-phosphate (R12755, EC 2.7.1.170). Catalysed by anhydro-N-acetylmuramic acid kinase: CEQ32_09400.
2. N-Acetylmuramic acid 6-phosphate <=> N-Acetylmuramate. N-Acetylmuramic acid 6-phosphate + H2O <=> N-Acetylmuramate + Orthophosphate (R11785, EC 3.1.3.105). Catalysed by N-acetyl-D-muramate 6-phosphate phosphatase: CEQ32_04915.
3. N-Acetylmuramate <=> N-Acetylmuramic acid alpha-1-phosphate. N-Acetylmuramate + ATP <=> N-Acetylmuramic acid alpha-1-phosphate + ADP (R11024, EC 2.7.1.221). Catalysed by N-acetylmuramate 1-kinase: CEQ32_21120.
4. N-Acetylmuramic acid alpha-1-phosphate <=> UDP-N-acetylmuramate. N-Acetylmuramic acid alpha-1-phosphate + UTP <=> UDP-N-acetylmuramate + Diphosphate (R11025, EC 2.7.7.99). Catalysed by N-acetyl-alpha-D-muramate 1-phosphate uridylyltransferase: CEQ32_21125.

Serine biosynthesis, glycerate-3P => serine (module M00020, complete in this genome):
1. 3-Phospho-D-glycerate <=> 3-Phosphonooxypyruvate. 3-Phospho-D-glycerate + NAD+ <=> 3-Phosphonooxypyruvate + NADH + H+ (R01513, EC 1.1.1.95). Catalysed by D-3-phosphoglycerate dehydrogenase / 2-oxoglutarate reductase: CEQ32_12165.
2. 3-Phosphonooxypyruvate <=> O-Phospho-L-serine. O-Phospho-L-serine + 2-Oxoglutarate <=> 3-Phosphonooxypyruvate + L-Glutamate (R04173, EC 2.6.1.52). Catalysed by phosphoserine aminotransferase: CEQ32_04900.
3. O-Phospho-L-serine <=> L-Serine. O-Phospho-L-serine + H2O <=> L-Serine + Orthophosphate (R00582, EC 3.1.3.3). Catalysed by phosphoserine phosphatase: serB (CEQ32_09800).

Phenylalanine biosynthesis, chorismate => phenylpyruvate => phenylalanine (module M00024, complete in this genome):
1. Chorismate <=> Prephenate (R01715, EC 5.4.99.5). Catalysed by chorismate mutase / prephenate dehydratase: CEQ32_09120; chorismate mutase / prephenate dehydrogenase: tyrA (CEQ32_09145).
2. Prephenate <=> Phenylpyruvate. Prephenate <=> Phenylpyruvate + H2O + CO2 (R01373, EC 4.2.1.51). Catalysed by chorismate mutase / prephenate dehydratase: CEQ32_09120.
3. Phenylpyruvate <=> L-Phenylalanine. L-Phenylalanine + 2-Oxoglutarate <=> Phenylpyruvate + L-Glutamate (R00694, EC 2.6.1.1, 2.6.1.57, 2.6.1.9). Catalysed by aspartate aminotransferase: CEQ32_04880; histidinol-phosphate aminotransferase: CEQ32_05805; aromatic-amino-acid transaminase: CEQ32_04355.

Proline biosynthesis, glutamate => proline (module M00015, complete in this genome):
1. L-Glutamate <=> L-Glutamyl 5-phosphate. ATP + L-Glutamate <=> ADP + L-Glutamyl 5-phosphate (R00239, EC 2.7.2.11). Catalysed by glutamate 5-kinase: CEQ32_10955, proB (CEQ32_15745).
2. L-Glutamyl 5-phosphate <=> L-Glutamate 5-semialdehyde. L-Glutamate 5-semialdehyde + Orthophosphate + NADP+ <=> L-Glutamyl 5-phosphate + NADPH + H+ (R03313, EC 1.2.1.41). Catalysed by glutamate-5-semialdehyde dehydrogenase: CEQ32_10950, CEQ32_15750.
3. L-Glutamate 5-semialdehyde <=> (S)-1-Pyrroline-5-carboxylate. L-Glutamate 5-semialdehyde <=> (S)-1-Pyrroline-5-carboxylate + H2O (R03314). Non-enzymatic.
4. (S)-1-Pyrroline-5-carboxylate <=> L-Proline. L-Proline + NADP+ <=> (S)-1-Pyrroline-5-carboxylate + NADPH + H+ (R01251, EC 1.5.1.2). Catalysed by pyrroline-5-carboxylate reductase: CEQ32_22330.

Phosphatidylethanolamine (PE) biosynthesis, PA => PS => PE (module M00093, complete in this genome):
1. Phosphatidate <=> CDP-diacylglycerol. CTP + Phosphatidate <=> Diphosphate + CDP-diacylglycerol (R01799, EC 2.7.7.41). Catalysed by phosphatidate cytidylyltransferase: CEQ32_08015.
2. CDP-diacylglycerol <=> Phosphatidylserine. CDP-diacylglycerol + L-Serine <=> CMP + Phosphatidylserine (R01800, EC 2.7.8.8). Catalysed by CDP-diacylglycerol---serine O-phosphatidyltransferase: CEQ32_04810; CDP-diacylglycerol---serine O-phosphatidyltransferase: pssA (CEQ32_21330).
3. Phosphatidylserine <=> Phosphatidylethanolamine. Phosphatidylserine <=> Phosphatidylethanolamine + CO2 (R02055, EC 4.1.1.65). Catalysed by phosphatidylserine decarboxylase: psd (CEQ32_13170).

Arginine biosynthesis, ornithine => arginine (module M00844, complete in this genome):
1. Carbamoyl phosphate + L-Ornithine <=> L-Citrulline. Carbamoyl phosphate + L-Ornithine <=> Orthophosphate + L-Citrulline (R01398, EC 2.1.3.3). Catalysed by ornithine carbamoyltransferase: CEQ32_17500.
2. L-Citrulline + L-Aspartate <=> N-(L-Arginino)succinate. ATP + L-Citrulline + L-Aspartate <=> AMP + Diphosphate + N-(L-Arginino)succinate (R01954, EC 6.3.4.5). Catalysed by argininosuccinate synthase: CEQ32_17505.
3. N-(L-Arginino)succinate <=> L-Arginine + Fumarate. N-(L-Arginino)succinate <=> Fumarate + L-Arginine (R01086, EC 4.3.2.1). Catalysed by argininosuccinate lyase: CEQ32_17510.

UDP-QuiNAc biosynthesis, UDP-GlcNAc => UDP-QuiNAc (module M01009, complete in this genome):
1. UDP-N-acetyl-alpha-D-glucosamine <=> UDP-2-acetamido-4-dehydro-2,6-dideoxyglucose. UDP-N-acetyl-alpha-D-glucosamine <=> UDP-2-acetamido-4-dehydro-2,6-dideoxyglucose + H2O (R10266, EC 4.2.1.135). Catalysed by UDP-N-acetylglucosamine 4,6-dehydratase: CEQ32_00550.
2. UDP-2-acetamido-4-dehydro-2,6-dideoxyglucose <=> UDP-2-acetamido-2,6-dideoxy-alpha-D-glucose. UDP-2-acetamido-4-dehydro-2,6-dideoxyglucose + NADPH + H+ <=> UDP-2-acetamido-2,6-dideoxy-alpha-D-glucose + NADP+ (R12556, EC 1.1.1.426). Catalysed by UDP-N-acetyl-alpha-D-quinovosamine dehydrogenase: CEQ32_00540. Alternatively: UDP-2-acetamido-4-dehydro-2,6-dideoxyglucose + NADH + H+ <=> UDP-2-acetamido-2,6-dideoxy-alpha-D-glucose + NAD+ (R12760, EC 1.1.1.426). Catalysed by UDP-N-acetyl-alpha-D-quinovosamine dehydrogenase: CEQ32_00540.

Cysteine biosynthesis, serine => cysteine (module M00021, complete in this genome):
1. L-Serine <=> O-Acetyl-L-serine. L-Serine + Acetyl-CoA <=> O-Acetyl-L-serine + CoA (R00586, EC 2.3.1.30). Catalysed by serine O-acetyltransferase: cysE (CEQ32_03690).
2. O-Acetyl-L-serine + Hydrogen sulfide <=> L-Cysteine. O-Acetyl-L-serine + Hydrogen sulfide <=> L-Cysteine + Acetate (R00897, EC 2.5.1.47). Catalysed by cysteine synthase: cysK (CEQ32_01960).

Glutathione biosynthesis, glutamate => glutathione (module M00118, complete in this genome):
1. L-Glutamate <=> gamma-L-Glutamyl-L-cysteine. ATP + L-Glutamate + L-Cysteine <=> ADP + Orthophosphate + gamma-L-Glutamyl-L-cysteine (R00894, EC 6.3.2.2). Catalysed by glutamate---cysteine ligase: CEQ32_21385.
2. gamma-L-Glutamyl-L-cysteine <=> Glutathione. ATP + gamma-L-Glutamyl-L-cysteine + Glycine <=> ADP + Orthophosphate + Glutathione (R00497, EC 6.3.2.3). Catalysed by glutathione synthase: CEQ32_12295.

Phosphate acetyltransferase-acetate kinase pathway, acetyl-CoA => acetate (module M00579, complete in this genome):
1. Acetyl-CoA <=> Acetyl phosphate. Acetyl-CoA + Orthophosphate <=> CoA + Acetyl phosphate (R00230, EC 2.3.1.8). Catalysed by phosphate acetyltransferase: CEQ32_01890.
2. Acetyl phosphate <=> Acetate. ATP + Acetate <=> ADP + Acetyl phosphate (R00315, EC 2.7.2.1). Catalysed by acetate kinase: CEQ32_01895.

Proline degradation, proline => glutamate (module M00970, complete in this genome):
1. L-Proline <=> (S)-1-Pyrroline-5-carboxylate. L-Proline + Quinone <=> (S)-1-Pyrroline-5-carboxylate + Hydroquinone (R01253, EC 1.5.5.2). Catalysed by RHH-type transcriptional regulator, proline utilization regulon repressor / proline dehydrogenase / delta 1-pyrroline-5-carboxylate dehydrogenase: CEQ32_20560.
2. (S)-1-Pyrroline-5-carboxylate <=> L-Glutamate 5-semialdehyde. L-Glutamate 5-semialdehyde <=> (S)-1-Pyrroline-5-carboxylate + H2O (R03314). Non-enzymatic.
3. L-Glutamate 5-semialdehyde <=> L-Glutamate. L-Glutamate 5-semialdehyde + NADP+ + H2O <=> L-Glutamate + NADPH + H+ (R13148, EC 1.2.1.88). Catalysed by RHH-type transcriptional regulator, proline utilization regulon repressor / proline dehydrogenase / delta 1-pyrroline-5-carboxylate dehydrogenase: CEQ32_20560.

UDP-GlcA/GalA biosynthesis, UDP-Glc => UDP-GlcA => UDP-GalA (module M00999, complete in this genome):
1. UDP-glucose <=> UDP-glucuronate. UDP-glucose + H2O + 2 NAD+ <=> UDP-glucuronate + 2 NADH + 2 H+ (R00286, EC 1.1.1.22). Catalysed by UDPglucose 6-dehydrogenase: CEQ32_15940.
2. UDP-glucuronate <=> UDP-D-galacturonate (R01385, EC 5.1.3.6). Catalysed by UDP-glucuronate 4-epimerase: CEQ32_15945.

UDP-ManNAcA biosynthesis, UDP-GlcNAc => UDP-ManNAcA (module M01014, complete in this genome):
1. UDP-N-acetyl-alpha-D-glucosamine <=> UDP-N-acetyl-D-mannosamine (R00420, EC 5.1.3.14). Catalysed by UDP-N-acetylglucosamine 2-epimerase (non-hydrolysing): CEQ32_00440.
2. UDP-N-acetyl-D-mannosamine <=> UDP-N-acetyl-D-mannosaminouronate. UDP-N-acetyl-D-mannosamine + 2 NAD+ + H2O <=> UDP-N-acetyl-D-mannosaminouronate + 2 NADH + 2 H+ (R03317, EC 1.1.1.336). Catalysed by UDP-N-acetyl-D-mannosaminuronic acid dehydrogenase: CEQ32_00445.

Reductive pentose phosphate cycle (Calvin cycle) (module M00165, partly present):
1. CO2 + D-Ribulose 1,5-bisphosphate <=> 3-Phospho-D-glycerate. Reaction R00024. No gene is listed for this step.
2. 3-Phospho-D-glycerate <=> 3-Phospho-D-glyceroyl phosphate. Reaction R01512 (pgk), as in step 4 of module M00003.
3. 3-Phospho-D-glyceroyl phosphate <=> D-Glyceraldehyde 3-phosphate. Reaction R01061 (gap, CEQ32_04330), as in step 5 of module M00003.
4. D-Glyceraldehyde 3-phosphate <=> Glycerone phosphate. Reaction R01015 (CEQ32_10555), as in step 6 of module M00003.
5. D-Glyceraldehyde 3-phosphate + Glycerone phosphate <=> D-Fructose 1,6-bisphosphate. Reaction R01068 (CEQ32_11785), as in step 7 of module M00003.
6. D-Fructose 1,6-bisphosphate <=> D-Fructose 6-phosphate. Reaction R00762 (CEQ32_19675), as in step 8 of module M00003.
7. D-Fructose 6-phosphate + D-Glyceraldehyde 3-phosphate <=> D-Erythrose 4-phosphate + D-Xylulose 5-phosphate. Reaction R01067 (CEQ32_00075, CEQ32_00080, tkt), as in step 8 of module M00004.
8. D-Erythrose 4-phosphate + Glycerone phosphate <=> Sedoheptulose 1,7-bisphosphate. Sedoheptulose 1,7-bisphosphate <=> Glycerone phosphate + D-Erythrose 4-phosphate (R01829, EC 4.1.2.13). Catalysed by fructose-bisphosphate aldolase, class II: CEQ32_11785.
9. From the product of step 7: D-Erythrose 4-phosphate + D-Fructose 6-phosphate <=> Sedoheptulose 7-phosphate + D-Glyceraldehyde 3-phosphate. Reaction R08575 (tal), as in step 7 of module M00004.
10. From the product of step 8: Sedoheptulose 1,7-bisphosphate <=> Sedoheptulose 7-phosphate. Reaction R01845. No gene is listed for this step.
11. Sedoheptulose 7-phosphate + D-Glyceraldehyde 3-phosphate <=> D-Ribose 5-phosphate + D-Xylulose 5-phosphate. Reaction R01641 (CEQ32_00075, CEQ32_00080, tkt), as in step 6 of module M00004.
12. D-Ribose 5-phosphate <=> D-Ribulose 5-phosphate. Reaction R01056 (CEQ32_10840), as in step 5 of module M00004.
13. From the product of step 11: D-Xylulose 5-phosphate <=> D-Ribulose 5-phosphate. Reaction R01529 (CEQ32_17575), as in step 4 of module M00004.
14. D-Ribulose 5-phosphate <=> D-Ribulose 1,5-bisphosphate. ATP + D-Ribulose 5-phosphate <=> ADP + D-Ribulose 1,5-bisphosphate (R01523, EC 2.7.1.19). Catalysed by phosphoribulokinase: CEQ32_12080.

Reductive citrate cycle (Arnon-Buchanan cycle) (module M00173, partly present):
1. Acetyl-CoA <=> Pyruvate. Reaction R01196 or R10866. No gene is listed for this step.
2. Pyruvate <=> Phosphoenolpyruvate. ATP + Pyruvate + H2O <=> AMP + Phosphoenolpyruvate + Orthophosphate (R00199, EC 2.7.9.2). Catalysed by pyruvate, water dikinase: CEQ32_02960.
3. Phosphoenolpyruvate <=> Oxaloacetate. Orthophosphate + Oxaloacetate <=> H2O + Phosphoenolpyruvate + CO2 (R00345, EC 4.1.1.31). Catalysed by phosphoenolpyruvate carboxylase: CEQ32_17485.
4. Oxaloacetate <=> (S)-Malate. Reaction R00342 (CEQ32_12570), as in step 10 of module M00009.
5. (S)-Malate <=> Fumarate. Reaction R01082 (CEQ32_06085), as in step 9 of module M00009.
6. Fumarate <=> Succinate. Reaction R02164 (CEQ32_14115, CEQ32_06630, sdhB, sdhC, sdhD, frdB, CEQ32_14120, CEQ32_14125), as in step 8 of module M00009.
7. Succinate <=> Succinyl-CoA. Reaction R00405 (CEQ32_06605, CEQ32_06610), as in step 7 of module M00009.
8. Succinyl-CoA <=> 2-Oxoglutarate. Reaction R01197. No gene is listed for this step.
9. 2-Oxoglutarate <=> Isocitrate. Reaction R00267 (CEQ32_03030), as in step 3 of module M00009.
10. Isocitrate <=> cis-Aconitate. Reaction R01900 (acnB), as in step 2 of module M00009.
11. cis-Aconitate <=> Citrate. Reaction R01325 (acnB), as in step 2 of module M00009.
12. Citrate <=> (3S)-Citryl-CoA. Reaction R01322. No gene is listed for this step.
13. (3S)-Citryl-CoA <=> Oxaloacetate + Acetyl-CoA. Reaction R00354. No gene is listed for this step.

C5 isoprenoid biosynthesis, non-mevalonate pathway (module M00096, partly present):
1. D-Glyceraldehyde 3-phosphate + Pyruvate <=> 1-Deoxy-D-xylulose 5-phosphate. Pyruvate + D-Glyceraldehyde 3-phosphate <=> 1-Deoxy-D-xylulose 5-phosphate + CO2 (R05636, EC 2.2.1.7). Catalysed by 1-deoxy-D-xylulose-5-phosphate synthase: CEQ32_08535.
2. 1-Deoxy-D-xylulose 5-phosphate <=> 2-C-Methyl-D-erythritol 4-phosphate. 2-C-Methyl-D-erythritol 4-phosphate + NADP+ <=> 1-Deoxy-D-xylulose 5-phosphate + NADPH + H+ (R05688, EC 1.1.1.267). Catalysed by 1-deoxy-D-xylulose-5-phosphate reductoisomerase: CEQ32_08010.
3. 2-C-Methyl-D-erythritol 4-phosphate <=> 4-(Cytidine 5'-diphospho)-2-C-methyl-D-erythritol. 2-C-Methyl-D-erythritol 4-phosphate + CTP <=> 4-(Cytidine 5'-diphospho)-2-C-methyl-D-erythritol + Diphosphate (R05633, EC 2.7.7.60). Catalysed by 2-C-methyl-D-erythritol 4-phosphate cytidylyltransferase: CEQ32_21880.
4. 4-(Cytidine 5'-diphospho)-2-C-methyl-D-erythritol <=> 2-Phospho-4-(cytidine 5'-diphospho)-2-C-methyl-D-erythritol. 4-(Cytidine 5'-diphospho)-2-C-methyl-D-erythritol + ATP <=> 2-Phospho-4-(cytidine 5'-diphospho)-2-C-methyl-D-erythritol + ADP (R05634, EC 2.7.1.148). Catalysed by 4-diphosphocytidyl-2-C-methyl-D-erythritol kinase: CEQ32_20275.
5. 2-Phospho-4-(cytidine 5'-diphospho)-2-C-methyl-D-erythritol <=> 2-C-Methyl-D-erythritol 2,4-cyclodiphosphate. 2-Phospho-4-(cytidine 5'-diphospho)-2-C-methyl-D-erythritol <=> 2-C-Methyl-D-erythritol 2,4-cyclodiphosphate + CMP (R05637, EC 4.6.1.12). Catalysed by 2-C-methyl-D-erythritol 2,4-cyclodiphosphate synthase: CEQ32_21885.
6. 2-C-Methyl-D-erythritol 2,4-cyclodiphosphate <=> 1-Hydroxy-2-methyl-2-butenyl 4-diphosphate. 2-C-Methyl-D-erythritol 2,4-cyclodiphosphate + 2 Reduced ferredoxin <=> 1-Hydroxy-2-methyl-2-butenyl 4-diphosphate + H2O + 2 Oxidized ferredoxin (R08689, EC 1.17.7.1). Catalysed by (E)-4-hydroxy-3-methylbut-2-enyl-diphosphate synthase: CEQ32_22510. Alternatively: 1-Hydroxy-2-methyl-2-butenyl 4-diphosphate + H2O + Oxidized flavodoxin <=> 2-C-Methyl-D-erythritol 2,4-cyclodiphosphate + Reduced flavodoxin (R10859, EC 1.17.7.3). Catalysed by (E)-4-hydroxy-3-methylbut-2-enyl-diphosphate synthase: CEQ32_22510.
7. 1-Hydroxy-2-methyl-2-butenyl 4-diphosphate <=> Isopentenyl diphosphate. 1-Hydroxy-2-methyl-2-butenyl 4-diphosphate + 2 Reduced ferredoxin + 2 H+ <=> Isopentenyl diphosphate + 2 Oxidized ferredoxin + H2O (R05884, EC 1.17.7.4). Catalysed by 4-hydroxy-3-methylbut-2-en-1-yl diphosphate reductase: CEQ32_21525.
8. Isopentenyl diphosphate <=> Dimethylallyl diphosphate. Reaction R01123. No gene is listed for this step.

Pimeloyl-ACP biosynthesis, BioC-BioH pathway, malonyl-ACP => pimeloyl-ACP (module M00572, partly present):
1. Malonyl-[acyl-carrier protein] <=> Malonyl-[acp] methyl ester. S-Adenosyl-L-methionine + Malonyl-[acyl-carrier protein] <=> S-Adenosyl-L-homocysteine + Malonyl-[acp] methyl ester (R09543, EC 2.1.1.197). Catalysed by malonyl-CoA O-methyltransferase: bioC (CEQ32_02785).
2. Malonyl-[acp] methyl ester <=> 3-Ketoglutaryl-[acp] methyl ester. Malonyl-[acp] methyl ester + Malonyl-[acyl-carrier protein] <=> 3-Ketoglutaryl-[acp] methyl ester + CO2 + Acyl-carrier protein (R10115, EC 2.3.1.179, 2.3.1.41). Catalysed by 3-oxoacyl-[acyl-carrier-protein] synthase I: CEQ32_01470, CEQ32_18080; 3-oxoacyl-[acyl-carrier-protein] synthase II: fabF, CEQ32_18065.
3. 3-Ketoglutaryl-[acp] methyl ester <=> 3-Hydroxyglutaryl-[acp] methyl ester. 3-Ketoglutaryl-[acp] methyl ester + NADPH + H+ <=> 3-Hydroxyglutaryl-[acp] methyl ester + NADP+ (R10116, EC 1.1.1.100). Catalysed by 3-oxoacyl-[acyl-carrier protein] reductase: fabG, CEQ32_07790, CEQ32_18070.
4. 3-Hydroxyglutaryl-[acp] methyl ester <=> Enoylglutaryl-[acp] methyl ester. 3-Hydroxyglutaryl-[acp] methyl ester <=> Enoylglutaryl-[acp] methyl ester + H2O (R10117, EC 4.2.1.59). Catalysed by 3-hydroxyacyl-[acyl-carrier-protein] dehydratase: fabZ.
5. Enoylglutaryl-[acp] methyl ester <=> Glutaryl-[acp] methyl ester. Reaction R10118. No gene is listed for this step.
6. Glutaryl-[acp] methyl ester <=> 3-Ketopimeloyl-[acp] methyl ester. Glutaryl-[acp] methyl ester + Malonyl-[acyl-carrier protein] <=> 3-Ketopimeloyl-[acp] methyl ester + CO2 + Acyl-carrier protein (R10119, EC 2.3.1.179, 2.3.1.41). Catalysed by 3-oxoacyl-[acyl-carrier-protein] synthase I: CEQ32_01470, CEQ32_18080; 3-oxoacyl-[acyl-carrier-protein] synthase II: fabF, CEQ32_18065.
7. 3-Ketopimeloyl-[acp] methyl ester <=> 3-Hydroxypimeloyl-[acp] methyl ester. 3-Ketopimeloyl-[acp] methyl ester + NADPH + H+ <=> 3-Hydroxypimeloyl-[acp] methyl ester + NADP+ (R10120, EC 1.1.1.100). Catalysed by 3-oxoacyl-[acyl-carrier protein] reductase: fabG, CEQ32_07790, CEQ32_18070.
8. 3-Hydroxypimeloyl-[acp] methyl ester <=> Enoylpimeloyl-[acp] methyl ester. 3-Hydroxypimeloyl-[acp] methyl ester <=> Enoylpimeloyl-[acp] methyl ester + H2O (R10121, EC 4.2.1.59). Catalysed by 3-hydroxyacyl-[acyl-carrier-protein] dehydratase: fabZ.
9. Enoylpimeloyl-[acp] methyl ester <=> Pimeloyl-[acyl-carrier protein] methyl ester. Reaction R10122. No gene is listed for this step.
10. Pimeloyl-[acyl-carrier protein] methyl ester <=> Pimeloyl-[acyl-carrier protein]. Pimeloyl-[acyl-carrier protein] methyl ester + H2O <=> Pimeloyl-[acyl-carrier protein] + Methanol (R09725, EC 3.1.1.85). Catalysed by pimeloyl-[acyl-carrier protein] methyl ester esterase: bioH (CEQ32_15330).

Formaldehyde assimilation, serine pathway (module M00346, partly present):
1. Glycine <=> L-Serine. Reaction R00945 (glyA), as in step 1 of module M00140.
2. L-Serine <=> Hydroxypyruvate. L-Serine + Glyoxylate <=> Hydroxypyruvate + Glycine (R00588, EC 2.6.1.45). Catalysed by alanine-glyoxylate transaminase / serine-glyoxylate transaminase / serine-pyruvate transaminase: CEQ32_18240.
3. Hydroxypyruvate <=> D-Glycerate. D-Glycerate + NAD+ <=> Hydroxypyruvate + NADH + H+ (R01388, EC 1.1.1.29). Catalysed by glycerate dehydrogenase: CEQ32_21140.
4. D-Glycerate <=> 2-Phospho-D-glycerate. D-Glycerate + ATP <=> 2-Phospho-D-glycerate + ADP (R08572, EC 2.7.1.165). Catalysed by glycerate 2-kinase: CEQ32_07420.
5. 2-Phospho-D-glycerate <=> Phosphoenolpyruvate. Reaction R00658 (CEQ32_21870), as in step 2 of module M00003.
6. Phosphoenolpyruvate <=> Oxaloacetate. Reaction R00345 (CEQ32_17485), as in step 3 of module M00173.
7. Oxaloacetate <=> (S)-Malate. Reaction R00342 (CEQ32_12570), as in step 10 of module M00009.
8. (S)-Malate <=> L-Malyl-CoA. Reaction R01256. No gene is listed for this step.
9. L-Malyl-CoA <=> Glyoxylate. Reaction R00473. No gene is listed for this step.
10. Glyoxylate <=> Glycine. Reaction R00588 (CEQ32_18240), as in step 2 of module M00346.

Methionine salvage pathway (module M00034, partly present):
1. L-Methionine <=> S-Adenosyl-L-methionine. Orthophosphate + Diphosphate + S-Adenosyl-L-methionine <=> ATP + L-Methionine + H2O (R00177, EC 2.5.1.6). Catalysed by S-adenosylmethionine synthetase: CEQ32_11805.
2. S-Adenosyl-L-methionine <=> S-Adenosylmethioninamine. S-Adenosyl-L-methionine + H+ <=> S-Adenosylmethioninamine + CO2 (R00178, EC 4.1.1.50). Catalysed by S-adenosylmethionine decarboxylase: CEQ32_06870.
3. S-Adenosylmethioninamine <=> 5'-Methylthioadenosine. S-Adenosylmethioninamine + Putrescine <=> 5'-Methylthioadenosine + Spermidine (R01920, EC 2.5.1.16). Catalysed by spermidine synthase: CEQ32_20610.
4. 5'-Methylthioadenosine <=> 5-Methylthio-D-ribose. 5'-Methylthioadenosine + H2O <=> Adenine + 5-Methylthio-D-ribose (R01401, EC 3.2.2.9). Catalysed by adenosylhomocysteine nucleosidase: CEQ32_09360.
5. 5-Methylthio-D-ribose <=> S-Methyl-5-thio-D-ribose 1-phosphate. Reaction R04143. No gene is listed for this step.
Alternative to steps 4-5: 5'-Methylthioadenosine <=> S-Methyl-5-thio-D-ribose 1-phosphate. 5'-Methylthioadenosine + Orthophosphate <=> Adenine + S-Methyl-5-thio-D-ribose 1-phosphate (R01402, EC 2.4.2.28). Catalysed by purine-nucleoside/S-methyl-5'-thioadenosine phosphorylase / adenosine deaminase: pgeF (CEQ32_21315).
6. S-Methyl-5-thio-D-ribose 1-phosphate <=> S-Methyl-5-thio-D-ribulose 1-phosphate. Reaction R04420. No gene is listed for this step.
7. S-Methyl-5-thio-D-ribulose 1-phosphate <=> 2,3-Diketo-5-methylthiopentyl-1-phosphate. Reaction R07392. No gene is listed for this step.
8. 2,3-Diketo-5-methylthiopentyl-1-phosphate <=> 2-Hydroxy-3-keto-5-methylthiopentenyl-1-phosphate. Reaction R07393. No gene is listed for this step.
9. 2-Hydroxy-3-keto-5-methylthiopentenyl-1-phosphate <=> 1,2-Dihydroxy-5-(methylthio)pent-1-en-3-one. Reaction R07394. No gene is listed for this step.
Alternative to steps 8-9: 2,3-Diketo-5-methylthiopentyl-1-phosphate <=> 1,2-Dihydroxy-5-(methylthio)pent-1-en-3-one. 2,3-Diketo-5-methylthiopentyl-1-phosphate + H2O <=> 1,2-Dihydroxy-5-(methylthio)pent-1-en-3-one + Orthophosphate (R07395, EC 3.1.3.77). Catalysed by enolase-phosphatase E1: mtnC (CEQ32_16685).
10. 1,2-Dihydroxy-5-(methylthio)pent-1-en-3-one <=> 4-Methylthio-2-oxobutanoic acid. Reaction R07364. No gene is listed for this step.
11. 4-Methylthio-2-oxobutanoic acid <=> L-Methionine. 4-Methylthio-2-oxobutanoic acid + L-Glutamate <=> L-Methionine + 2-Oxoglutarate (R07396, EC 2.6.1.57). Catalysed by aromatic-amino-acid transaminase: CEQ32_04355.

Photorespiration (module M00532, partly present):
1. D-Ribulose 1,5-bisphosphate <=> 2-Phosphoglycolate + 3-Phospho-D-glycerate. Reaction R03140. No gene is listed for this step.
2. 2-Phosphoglycolate <=> Glycolate. 2-Phosphoglycolate + H2O <=> Glycolate + Orthophosphate (R01334, EC 3.1.3.18). Catalysed by phosphoglycolate phosphatase: CEQ32_02525, CEQ32_17580.
3. Glycolate + Oxygen <=> Glyoxylate + Hydrogen peroxide. Reaction R00475. No gene is listed for this step.
4. Hydrogen peroxide => Oxygen. 2 Hydrogen peroxide <=> Oxygen + 2 H2O (R00009, EC 1.11.1.6). Catalysed by catalase: CEQ32_21000.
5. From the product of step 3: Glyoxylate + L-Glutamate <=> 2-Oxoglutarate + Glycine. Glycine + 2-Oxoglutarate <=> Glyoxylate + L-Glutamate (R00372, EC 2.6.1.44). Catalysed by alanine-glyoxylate transaminase / serine-glyoxylate transaminase / serine-pyruvate transaminase: CEQ32_18240.
Alternative to step 5: Glyoxylate <=> Glycine. L-Alanine + Glyoxylate <=> Pyruvate + Glycine (R00369, EC 2.6.1.44). Catalysed by alanine-glyoxylate transaminase / serine-glyoxylate transaminase / serine-pyruvate transaminase: CEQ32_18240.
6. Glycine <=> L-Serine. Reaction R00945 (glyA), as in step 1 of module M00140.
7. L-Serine + Glyoxylate <=> Hydroxypyruvate + Glycine. Reaction R00588 (CEQ32_18240), as in step 2 of module M00346.
8. Hydroxypyruvate <=> D-Glycerate. Reaction R01388 (CEQ32_21140), as in step 3 of module M00346.
9. D-Glycerate <=> 3-Phospho-D-glycerate. Reaction R01514. No gene is listed for this step.
10. From the product of step 7: Glycine <=> Ammonia. Reaction R01221 (CEQ32_12515, lpdA, gcvT, gcvH), as in step 4 of module M00621.

Siroheme biosynthesis, glutamyl-tRNA => siroheme (module M00846, partly present):
1. L-Glutamyl-tRNA(Glu) <=> (S)-4-Amino-5-oxopentanoate. Reaction R04109 (CEQ32_20285), as in step 2 of module M00121.
